Lactobacillus reuteri strain M27U15 (Tjmoutinho/Lactobacillus): Vitamin B6 metabolism
Organism: Limosilactobacillus reuteri
6 reactions and 3 genes.
The model file names no subsystems; reactions are grouped by the subsystem or pathway that their identifiers have in BiGG, VMH, KEGG or MetaCyc, so a group may be only a fragment of its pathway.

- H2O + NAD + D-Erythrose4-phosphate -> NADH + 2 H+ + 4-Phosphoerythronate in the cytosol. D-erythrose 4-phosphate:NAD+ oxidoreductase (EC 1.2.1.72), encoded by 1598_._308_._peg_._1138.
- ATP + Pyridoxal <-> ADP + Pyridoxal phosphate + H+ in the cytosol. ATP:pyridoxal 5'-phosphotransferase (EC 2.7.1.35), encoded by 1598_._308_._peg_._974.
- H2O + 4-(Phosphonooxy)-threonine -> Phosphate + 4-Hydroxy-L-threonine in the cytosol. O-Phospho-4-hydroxy-L-threonine phospho-lyase (adding water) (EC 4.2.3.1), encoded by 1598_._308_._peg_._972.
- ATP + Pyridoxol <-> ADP + H+ + Pyridoxine phosphate in the cytosol. ATP:pyridoxine 5'-phosphotransferase (EC 2.7.1.-, 2.7.1.35), encoded by 1598_._308_._peg_._974.
- ATP + PM <-> ADP + H+ + Pyridoxamine phosphate in the cytosol. ATP:pyridoxal 5'-phosphotransferase (EC 2.7.1.35), encoded by 1598_._308_._peg_._974.
- L-Glutamine + Glyceraldehyde3-phosphate + D-Ribulose5-phosphate -> 3 H2O + Phosphate + Pyridoxal phosphate + L-Glutamate + H+ in the cytosol. Pyridoxal 5-phosphate synthase, no gene assigned.

Genes: 1598_._308_._peg_._1138, 1598_._308_._peg_._974, 1598_._308_._peg_._972